A KEGG organism pathway
Organism: Granulibacter bethesdensis CGDNIH1 (Prokaryotes > Bacteria > Alphaproteobacteria > Granulibacter)
The steps and any description are KEGG's general ones. This genome's genes are matched to them by orthology.

## Reactions
* UDP-N-acetyl-alpha-D-glucosamine => UDP-N-acetyl-3-(1-carboxyvinyl)-D-glucosamine. Phosphoenolpyruvate + UDP-N-acetyl-alpha-D-glucosamine <=> UDP-N-acetyl-3-(1-carboxyvinyl)-D-glucosamine + Orthophosphate (R00660, EC 2.5.1.7). Catalysed by UDP-N-acetylglucosamine 1-carboxyvinyltransferase: GbCGDNIH1_1036.
* UDP-N-acetyl-3-(1-carboxyvinyl)-D-glucosamine => UDP-N-acetylmuramate. UDP-N-acetylmuramate + NAD+ <=> UDP-N-acetyl-3-(1-carboxyvinyl)-D-glucosamine + NADH + H+ (R03191, EC 1.3.1.98). Catalysed by UDP-N-acetylmuramate dehydrogenase: GbCGDNIH1_0427.
* UDP-N-acetylmuramate => UDP-N-acetylmuramoyl-L-alanine. ATP + UDP-N-acetylmuramate + L-Alanine <=> ADP + Orthophosphate + UDP-N-acetylmuramoyl-L-alanine (R03193, EC 6.3.2.8). Catalysed by UDP-N-acetylmuramate--alanine ligase: GbCGDNIH1_0428.
* UDP-N-acetylmuramoyl-L-alanine => UDP-N-acetylmuramoyl-L-alanyl-D-glutamate. ATP + UDP-N-acetylmuramoyl-L-alanine + D-Glutamate <=> ADP + Orthophosphate + UDP-N-acetylmuramoyl-L-alanyl-D-glutamate (R02783, EC 6.3.2.9). Catalysed by UDP-N-acetylmuramoylalanine--D-glutamate ligase: GbCGDNIH1_0431.
* UDP-N-acetylmuramoyl-L-alanyl-gamma-D-glutamyl-L-lysine + D-Alanyl-D-alanine => UDPMurNAc(oyl-L-Ala-D-gamma-Glu-L-Lys-D-Ala-D-Ala). ATP + UDP-N-acetylmuramoyl-L-alanyl-gamma-D-glutamyl-L-lysine + D-Alanyl-D-alanine <=> ADP + Orthophosphate + UDPMurNAc(oyl-L-Ala-D-gamma-Glu-L-Lys-D-Ala-D-Ala) (R04573, EC 6.3.2.10). Catalysed by UDP-N-acetylmuramoyl-tripeptide--D-alanyl-D-alanine ligase: GbCGDNIH1_0433.
* UDPMurNAc(oyl-L-Ala-D-gamma-Glu-L-Lys-D-Ala-D-Ala) + di-trans,poly-cis-Undecaprenyl phosphate => MurAc(oyl-L-Ala-D-gamma-Glu-L-Lys-D-Ala-D-Ala)-diphospho-undecaprenol. UDPMurNAc(oyl-L-Ala-D-gamma-Glu-L-Lys-D-Ala-D-Ala) + di-trans,poly-cis-Undecaprenyl phosphate <=> UMP + MurAc(oyl-L-Ala-D-gamma-Glu-L-Lys-D-Ala-D-Ala)-diphospho-undecaprenol (R05629, EC 2.7.8.13). Catalysed by phospho-N-acetylmuramoyl-pentapeptide-transferase: GbCGDNIH1_0432.
* MurAc(oyl-L-Ala-D-gamma-Glu-L-Lys-D-Ala-D-Ala)-diphospho-undecaprenol => Undecaprenyl-diphospho-N-acetylmuramoyl-(N-acetylglucosamine)-L-alanyl-gamma-D-glutamyl-L-lysyl-D-alanyl-D-alanine. MurAc(oyl-L-Ala-D-gamma-Glu-L-Lys-D-Ala-D-Ala)-diphospho-undecaprenol + UDP-N-acetyl-alpha-D-glucosamine <=> Undecaprenyl-diphospho-N-acetylmuramoyl-(N-acetylglucosamine)-L-alanyl-gamma-D-glutamyl-L-lysyl-D-alanyl-D-alanine + UDP (R05662, EC 2.4.1.227). Catalysed by UDP-N-acetylglucosamine--N-acetylmuramyl-(pentapeptide) pyrophosphoryl-undecaprenol N-acetylglucosamine transferase: GbCGDNIH1_0429.
* UDP-N-acetylmuramoyl-L-alanyl-D-glutamate => UDP-N-acetylmuramoyl-L-alanyl-gamma-D-glutamyl-meso-2,6-diaminopimelate. ATP + UDP-N-acetylmuramoyl-L-alanyl-D-glutamate + meso-2,6-Diaminoheptanedioate <=> ADP + Orthophosphate + UDP-N-acetylmuramoyl-L-alanyl-gamma-D-glutamyl-meso-2,6-diaminopimelate (R02788, EC 6.3.2.13). Catalysed by UDP-N-acetylmuramoyl-L-alanyl-D-glutamate--2,6-diaminopimelate ligase: GbCGDNIH1_0434.
* UDP-N-acetylmuramoyl-L-alanyl-gamma-D-glutamyl-meso-2,6-diaminopimelate + D-Alanyl-D-alanine => UDP-N-acetylmuramoyl-L-alanyl-D-glutamyl-6-carboxy-L-lysyl-D-alanyl-D-alanine. ATP + UDP-N-acetylmuramoyl-L-alanyl-gamma-D-glutamyl-meso-2,6-diaminopimelate + D-Alanyl-D-alanine <=> ADP + Orthophosphate + UDP-N-acetylmuramoyl-L-alanyl-D-glutamyl-6-carboxy-L-lysyl-D-alanyl-D-alanine (R04617, EC 6.3.2.10). Catalysed by UDP-N-acetylmuramoyl-tripeptide--D-alanyl-D-alanine ligase: GbCGDNIH1_0433.
* UDP-N-acetylmuramoyl-L-alanyl-D-glutamyl-6-carboxy-L-lysyl-D-alanyl-D-alanine + di-trans,poly-cis-Undecaprenyl phosphate => Undecaprenyl-diphospho-N-acetylmuramoyl-L-alanyl-D-glutamyl-meso-2,6-diaminopimeloyl-D-alanyl-D-alanine. UDP-N-acetylmuramoyl-L-alanyl-D-glutamyl-6-carboxy-L-lysyl-D-alanyl-D-alanine + di-trans,poly-cis-Undecaprenyl phosphate <=> UMP + Undecaprenyl-diphospho-N-acetylmuramoyl-L-alanyl-D-glutamyl-meso-2,6-diaminopimeloyl-D-alanyl-D-alanine (R05630, EC 2.7.8.13). Catalysed by phospho-N-acetylmuramoyl-pentapeptide-transferase: GbCGDNIH1_0432.
* Undecaprenyl-diphospho-N-acetylmuramoyl-L-alanyl-D-glutamyl-meso-2,6-diaminopimeloyl-D-alanyl-D-alanine => Undecaprenyl-diphospho-N-acetylmuramoyl-(N-acetylglucosamine)-L-alanyl-D-glutamyl-meso-2,6-diaminopimeloyl-D-alanyl-D-alanine. Undecaprenyl-diphospho-N-acetylmuramoyl-L-alanyl-D-glutamyl-meso-2,6-diaminopimeloyl-D-alanyl-D-alanine + UDP-N-acetyl-alpha-D-glucosamine <=> Undecaprenyl-diphospho-N-acetylmuramoyl-(N-acetylglucosamine)-L-alanyl-D-glutamyl-meso-2,6-diaminopimeloyl-D-alanyl-D-alanine + UDP (R05032, EC 2.4.1.227). Catalysed by UDP-N-acetylglucosamine--N-acetylmuramyl-(pentapeptide) pyrophosphoryl-undecaprenol N-acetylglucosamine transferase: GbCGDNIH1_0429.
* UDP-N-acetyl-3-(1-carboxyvinyl)-D-glucosamine => UDP-N-acetylmuramate. UDP-N-acetylmuramate + NADP+ <=> UDP-N-acetyl-3-(1-carboxyvinyl)-D-glucosamine + NADPH + H+ (R03192, EC 1.3.1.98). Catalysed by UDP-N-acetylmuramate dehydrogenase: GbCGDNIH1_0427.
* D-Alanine <=> D-Alanyl-D-alanine. ATP + 2 D-Alanine <=> ADP + Orthophosphate + D-Alanyl-D-alanine (R01150, EC 6.3.2.4). Catalysed by D-alanine-D-alanine ligase: GbCGDNIH1_0426.
* trans,trans-Farnesyl diphosphate => di-trans,poly-cis-Undecaprenyl diphosphate. trans,trans-Farnesyl diphosphate + 8 Isopentenyl diphosphate <=> di-trans,poly-cis-Undecaprenyl diphosphate + 8 Diphosphate (R06447, EC 2.5.1.31). Catalysed by undecaprenyl diphosphate synthase: GbCGDNIH1_0936.
* di-trans,poly-cis-Undecaprenyl diphosphate => di-trans,poly-cis-Undecaprenyl phosphate. di-trans,poly-cis-Undecaprenyl diphosphate + H2O <=> di-trans,poly-cis-Undecaprenyl phosphate + Orthophosphate (R05627, EC 3.6.1.27). Catalysed by undecaprenyl-diphosphatase: GbCGDNIH1_0871.

## Other genes on the map
* GbCGDNIH1_0281: Multimodular transpeptidase-transglycosylase PBP 1A [K05366; EC 2.4.99.28, 3.4.16.4]
* GbCGDNIH1_0369: Multimodular transpeptidase-transglycosylase PBP 1A [K05366; EC 2.4.99.28, 3.4.16.4]
* GbCGDNIH1_2355: Multimodular transpeptidase-transglycosylase [K05367; EC 2.4.99.28]
* GbCGDNIH1_0430: Cell division protein ftsW [K03588; EC 2.4.99.28]
* GbCGDNIH1_1466: Rod shape-determining protein rodA [K05837; EC 2.4.99.28]
* GbCGDNIH1_1467: Cell elongation specific D,D-transpeptidase [K05515; EC 3.4.16.4]
* GbCGDNIH1_0369a: Penicillin-binding protein [K03587; EC 3.4.16.4]
* GbCGDNIH1_1072: D-alanyl-D-alanine serine-type carboxypeptidase [K07258; EC 3.4.16.4]
* GbCGDNIH1_1651: D-alanyl-D-alanine serine-type carboxypeptidase [K07258; EC 3.4.16.4]

Name of this pathway: Peptidoglycan biosynthesis - Granulibacter bethesdensis CGDNIH1
KEGG pathway gbe00550
Class: Metabolism > Glycan biosynthesis and metabolism
